Inositol phosphate metabolism in an organism or community that the file does not name
Subsystem of SRR9220104.asm1 (Gibbons-Lab/2021_microbiome_course_data), a genome-scale metabolic model of an organism or community that the file does not name. It holds 3 reactions and 3 genes.
The model file names no subsystems; reactions are grouped by the subsystem or pathway that their identifiers have in BiGG, VMH, KEGG or MetaCyc, so a group may be only a fragment of its pathway.

1. Myo Inositol 1 phosphate synthase (MI1PS), EC 5.5.1.4
   D-Glucose 6-phosphate -> 1D-myo-Inositol 1-phosphate  (cytosol)
   Genes: k141_441_516

2. 1D-myo-inositol-3-phosphate lyase (isomerizing) (MI3PS), EC 5.5.1.4
   D-Glucose 6-phosphate <-> 1D-myo-Inositol 3-phosphate  (cytosol)

3. 1D-myo-Inositol 3-phosphate phosphohydrolase (MI3PP), EC 3.1.3.25
   H2O + 1D-myo-Inositol 3-phosphate -> Myo-Inositol + Phosphate  (cytosol)
   Genes: k141_510_55 or k141_751_67